Pathway: Glycosylphosphatidylinositol (GPI)-anchor biosynthesis - Trypanosoma brucei gambiense
KEGG pathway tbg00563
Organism: Trypanosoma brucei gambiense (Eukaryotes > Protists > Euglenozoa > Kinetoplasts)
Genes are placed on KEGG's reference pathway by orthology. The organism may not use every step.
Class: Metabolism > Glycan biosynthesis and metabolism

## Reactions
1-Phosphatidyl-D-myo-inositol => (GlcNAc)1 (Ino-P)1. UDP-N-acetyl-D-glucosamine + 1-Phosphatidyl-D-myo-inositol <=> UDP + G00143 (R05916, EC 2.4.1.198). Catalysed by phosphatidylinositol N-acetylglucosaminyltransferase subunit A: TbgDal_II330; phosphatidylinositol N-acetylglucosaminyltransferase subunit C: TbgDal_X7510; phosphatidylinositol N-acetylglucosaminyltransferase subunit P: TbgDal_X12340; dolichol phosphate-mannose biosynthesis regulatory protein: TbgDal_IX3400.
(GlcNAc)1 (Ino-P)1 => (GlcN)1 (Ino-P)1. G00143 + H2O <=> G00144 + Acetate (R05917, EC 3.5.1.89). Catalysed by N-acetylglucosaminylphosphatidylinositol deacetylase: TbgDal_XI13520.
(GlcN)1 (Ino(acyl)-P)1 => (GlcN)1 (Ino(acyl)-P)1 (Man)1. Dolichyl phosphate D-mannose + G00145 <=> Dolichyl phosphate + G00146 (R05919, EC 2.4.1.-). Catalysed by GPI mannosyltransferase 1 subunit M: TbgDal_VI3090.
(GlcN)1 (Ino(acyl)-P)1 (Man)2 (EtN)1 (P)1 => (GlcN)1 (Ino(acyl)-P)1 (Man)3 (EtN)1 (P)1. Dolichyl phosphate D-mannose + G00148 <=> Dolichyl phosphate + G00149 (R05922, EC 2.4.1.-). Catalysed by GPI mannosyltransferase 3: TbgDal_X6760.
(GlcN)1 (Ino(acyl)-P)1 (Man)3 (EtN)1 (P)1 => (GlcN)1 (Ino(acyl)-P)1 (Man)3 (EtN)2 (P)2. Phosphatidylethanolamine + G00149 <=> 1,2-Diacyl-sn-glycerol + G13044 (R08107, EC 2.7.-.-). Catalysed by GPI ethanolamine phosphate transferase 3 subunit O: TbgDal_XI5730.
C22970 => C22971. C22970 + H2O <=> C22971 + Hexadecanoic acid (R13398, EC 3.-.-.-). Catalysed by GPI inositol-deacylase: TbgDal_III2660.
(GlcN)1 (Ino(acyl)-P)1 (Man)4 (EtN)1 (P)1 + Phosphatidylethanolamine => (GlcN)1 (Ino(acyl)-P)1 (Man)4 (EtN)2 (P)2. Phosphatidylethanolamine + G00140 <=> 1,2-Diacyl-sn-glycerol + G00141 (R05923, EC 2.7.-.-). Catalysed by GPI ethanolamine phosphate transferase 3 subunit O: TbgDal_XI5730.
C22972 => Hexadecanoic acid + C22966. C22972 + H2O <=> C22966 + Hexadecanoic acid (R12687, EC 3.-.-.-). Catalysed by GPI inositol-deacylase: TbgDal_III2660.

## Other genes on the map
TbgDal_X120: GPI transamidase component GAA1 [K05289]
TbgDal_X17040: GPI-anchor transamidase subunit 8 (GPI8) [K05290]
